Phosphatidylethanolamine Biosynthesis PE(22:1(13Z)/24:0) (SMP0087885, PW088904)

Organism: Rattus norvegicus
Category: Metabolite Pathway / Metabolic
Propagated by homology from SMP0015691

Description
Phosphatidylethanolamines (PE) are a class of phospholipids that incorporate a phosphoric acid headgroup into a diacylglycerol backbone. They are the second most abundant phospholipid in eukaryotic cell membranes, and contrary to phosphatidylcholine, it is concentrated with phosphatidylserine in the cell membrane's inner leaflet. In the visualization, all enzymes that are dark green in colour are membrane-localized. The first pathway synthesizes phosphatidylethanolamine from ethanolamine via the Kennedy pathway. First, the cytosol-localized enzyme choline/ethanolamine kinase catalyzes the conversion of choline into phosphocholine. Second, choline-phosphate cytidylyltransferase, localized to the endoplasmic reticulum membrane, catalyzes the conversion of phosphocholine to CDP-choline. Last, choline/ethanolaminephosphotransferase catalyzes phosphatidylcholine biosynthesis from CDP-choline. It requires either magnesium or manganese ions as cofactors. Phosphatidylethanolamine is also synthesized from phosphatidylserine at the mitochondrial inner membrane by phosphatidylserine decarboxylase. Phosphatidylserine, itself, is synthesized using a base-exchange reaction with phosphatidylcholine. This reaction is catalyzed by phosphatidylserine synthase which is located in the endoplasmic reticulum membrane.

Reactions and transport
1. PC(22:1(13Z)/24:0) + L-Serine => PS(22:1(13Z)/24:0) + Choline; enzyme: Phosphatidylserine synthase 1 (Ptdss1); EC 2.7.8.-
2. Transport: PS(22:1(13Z)/24:0) [Endoplasmic Reticulum Membrane] => PS(22:1(13Z)/24:0) [Mitochondrial Inner Membrane]
3. PS(22:1(13Z)/24:0) => PE(22:1(13Z)/24:0) + Carbon dioxide; enzyme: Phosphatidylserine decarboxylase proenzyme, mitochondrial (Pisd)
4. Transport: PE(22:1(13Z)/24:0) [Endoplasmic Reticulum Membrane] => PE(22:1(13Z)/24:0) [Mitochondrial Inner Membrane]
5. Ethanolamine + Adenosine triphosphate => Adenosine diphosphate + Hydrogen Ion + O-Phosphoethanolamine; enzyme: Choline/ethanolamine kinase (Chka); EC 2.7.1.82
6. Cytidine triphosphate + O-Phosphoethanolamine => CDP-Ethanolamine + Pyrophosphate; enzyme: Ethanolamine-phosphate cytidylyltransferase (Pcyt2); EC 2.7.7.14
7. DG(22:1(13Z)/24:0/0:0) + CDP-Ethanolamine => Cytidine monophosphate + PE(22:1(13Z)/24:0); enzyme: Cholinephosphotransferase 1 (Chpt1)

Linked pathways
Phosphatidylcholine Biosynthesis via PC(22:1(13Z)/24:0)

Proteins
Phosphatidylserine decarboxylase proenzyme, mitochondrial (Pisd, D3ZAW2); Phosphatidylserine synthase 1 (Ptdss1, Q5PQL5); Ethanolamine-phosphate cytidylyltransferase (Pcyt2, O88637); Choline kinase alpha (Chka, Q01134); Cholinephosphotransferase 1 (Chpt1, Q66H21)

Metabolites
Adenosine diphosphate; Adenosine triphosphate; CDP-Ethanolamine; Carbon dioxide; Choline; Cytidine monophosphate; Cytidine triphosphate; DG(22:1(13Z)/24:0/0:0); Ethanolamine; Hydrogen Ion; L-Serine; O-Phosphoethanolamine; PC(22:1(13Z)/24:0); PE(22:1(13Z)/24:0); PS(22:1(13Z)/24:0); Pyrophosphate

References
PMID 15057822, PMID 15632090, PMID 22673903, PMID 15489334, PMID 6862014, PMID 2618245